Metabolic pathways - Candidatus Solibacter usitatus (part 8 of 8)
KEGG pathway sus01100
Organism: Candidatus Solibacter usitatus (Prokaryotes > Bacteria > Acidobacteriota > Solibacter)
Projected from a reference pathway through KEGG orthologs, so not all of it need apply to this organism.

## Further reactions
* 4-Carboxy-4-hydroxy-2-oxoadipate <=> Oxaloacetate. 4-Carboxy-4-hydroxy-2-oxoadipate <=> Oxaloacetate + Pyruvate (R00350, EC 4.1.3.17). Catalysed by 4-hydroxy-4-methyl-2-oxoglutarate aldolase: Acid_3345, Acid_6636, Acid_6774.
* 4-Hydroxy-2-oxoglutarate <=> Glyoxylate. 4-Hydroxy-2-oxoglutarate <=> Pyruvate + Glyoxylate (R00470, EC 4.1.3.16, 4.1.3.42). Catalysed by 2-dehydro-3-deoxyphosphogluconate aldolase / (4S)-4-hydroxy-2-oxoglutarate aldolase: Acid_5289; 4-hydroxy-2-oxoglutarate aldolase: Acid_1067.
* L-Asparagine <=> L-Aspartate. ATP + L-Aspartate + Ammonia <=> AMP + Diphosphate + L-Asparagine (R00483, EC 6.3.1.1). Catalysed by aspartate--ammonia ligase: Acid_6566.
* L-Asparagine <=> L-Aspartate. L-Asparagine + H2O <=> L-Aspartate + Ammonia (R00485, EC 3.5.1.1). Catalysed by L-asparaginase: Acid_6745.
* Nitrile <=> Ammonia. Nitrile + 2 H2O <=> Carboxylate + Ammonia (R00540, EC 3.5.5.1). Catalysed by nitrilase: Acid_5967.
* L-Asparagine <=> L-Aspartate. ATP + L-Aspartate + L-Glutamine + H2O <=> AMP + Diphosphate + L-Asparagine + L-Glutamate (R00578, EC 6.3.5.4). Catalysed by asparagine synthase (glutamine-hydrolysing): Acid_0272, Acid_4105, Acid_4624, Acid_5610.
* ITP <=> IMP. ITP + H2O <=> IMP + Diphosphate (R00720, EC 3.6.1.66). Catalysed by XTP/dITP diphosphohydrolase: Acid_7724; nucleoside triphosphate diphosphatase: Acid_1845.
* ITP <=> IDP. ATP + IDP <=> ADP + ITP (R00722, EC 2.7.4.6). Catalysed by nucleoside-diphosphate kinase: Acid_3376.
* Ethanol <=> Acetaldehyde. Ethanol + NADP+ <=> Acetaldehyde + NADPH + H+ (R00746, EC 1.1.1.2). Catalysed by alcohol/geraniol dehydrogenase (NADP+): Acid_2579; alcohol dehydrogenase (NADP+): Acid_5835.
* Ethanol <=> Acetaldehyde. Ethanol + NAD+ <=> Acetaldehyde + NADH + H+ (R00754, EC 1.1.1.1). Catalysed by alcohol dehydrogenase: Acid_1558; alcohol dehydrogenase, propanol-preferring: Acid_5165, Acid_7928.
* D-Sorbitol <=> D-Fructose. D-Sorbitol + NAD+ <=> D-Fructose + NADH + H+ (R00875, EC 1.1.1.14). Catalysed by L-iditol 2-dehydrogenase: Acid_1263, Acid_1264, Acid_5385, Acid_7535.
* Dolichyl phosphate D-mannose <=> GDP-mannose + Dolichyl phosphate. GDP-mannose + Dolichyl phosphate <=> GDP + Dolichyl phosphate D-mannose (R01009, EC 2.4.1.83). Catalysed by dolichol-phosphate mannosyltransferase: Acid_0285, Acid_3828, Acid_4359.
* D-Ribose <=> D-Ribose 5-phosphate. ATP + D-Ribose <=> ADP + D-Ribose 5-phosphate (R01051, EC 2.7.1.15). Catalysed by ribokinase: Acid_6985.
* ADP-ribose <=> D-Ribose 5-phosphate. ADP-ribose + H2O <=> AMP + D-Ribose 5-phosphate (R01054, EC 3.6.1.13, 3.6.1.-). Catalysed by ADP-ribose diphosphatase: Acid_0849.
* Butanal <=> Butanoyl-CoA. Butanal + CoA + NAD+ <=> Butanoyl-CoA + NADH + H+ (R01172, EC 1.2.1.10). Catalysed by acetaldehyde dehydrogenase (acetylating): Acid_0382.
* O-Acetyl-L-homoserine <=> L-Homocysteine. O-Acetyl-L-homoserine + Hydrogen sulfide <=> L-Homocysteine + Acetate (R01287, EC 2.5.1.49). Catalysed by O-acetylhomoserine (thiol)-lyase: Acid_5487.
* Acyl-[acyl-carrier protein] <=> trans-2,3-Dehydroacyl-[acyl-carrier protein]. Acyl-[acyl-carrier protein] + NADP+ <=> trans-2,3-Dehydroacyl-[acyl-carrier protein] + NADPH + H+ (R01404, EC 1.3.1.10, 1.3.1.104). Catalysed by enoyl-[acyl-carrier protein] reductase I: Acid_7802; enoyl-[acyl-carrier protein] reductase III: Acid_2156.
* 1,4-beta-D-Xylan <=> D-Xylose. D-Xylose + 1,4-beta-D-Xylan <=> 1,4-beta-D-Xylan + H2O (R01433, EC 3.2.1.37). Catalysed by xylan 1,4-beta-xylosidase: Acid_3646, Acid_5647.
* D-Xylonate <=> 2-Dehydro-3-deoxy-D-xylonate. D-Xylonate <=> 2-Dehydro-3-deoxy-D-xylonate + H2O (R02429, EC 4.2.1.82). Catalysed by xylonate dehydratase: Acid_5357.
* 2-Dehydro-3-deoxy-D-xylonate <=> 2,5-Dioxopentanoate. 2-Dehydro-3-deoxy-D-xylonate <=> 2,5-Dioxopentanoate + H2O (R09186, EC 4.2.1.141). Catalysed by 2-dehydro-3-deoxy-D-arabinonate dehydratase: Acid_0967.
* D-Xylose <=> D-Xylulose (R01432, EC 5.3.1.5). Catalysed by xylose isomerase: Acid_3042.
* Cob(I)alamin <=> Cobamide coenzyme. ATP + Cob(I)alamin <=> Triphosphate + Cobamide coenzyme (R01492, EC 2.5.1.17). Catalysed by cob(I)alamin adenosyltransferase: Acid_0123.
* Pyridoxal <=> Pyridoxine. Pyridoxine + NADP+ <=> Pyridoxal + NADPH + H+ (R01708, EC 1.1.1.65). Catalysed by pyridoxine 4-dehydrogenase: Acid_6734.
* (R)-S-Lactoylglutathione <=> (R)-Lactate. (R)-S-Lactoylglutathione + H2O <=> Glutathione + (R)-Lactate (R01736, EC 3.1.2.6). Catalysed by hydroxyacylglutathione hydrolase: Acid_0861, Acid_7272, Acid_7929.
* 2-Keto-D-gluconic acid <=> D-Gluconic acid. D-Gluconic acid + FAD <=> 2-Keto-D-gluconic acid + FADH2 (R01741, EC 1.1.99.3). Catalysed by gluconate 2-dehydrogenase alpha chain: Acid_5750; gluconate 2-dehydrogenase gamma chain: Acid_5751, Acid_6612.
* O-Acetyl-L-homoserine <=> L-Homoserine. Acetyl-CoA + L-Homoserine <=> CoA + O-Acetyl-L-homoserine (R01776, EC 2.3.1.31). Catalysed by homoserine O-acetyltransferase/O-succinyltransferase: Acid_1433, Acid_4622, Acid_5877.
* Quinate <=> 3-Dehydroquinate. Quinate + NAD+ <=> 3-Dehydroquinate + NADH + H+ (R01872, EC 1.1.1.24). Catalysed by quinate/shikimate dehydrogenase (NAD+): Acid_3092.
* Quinate <=> 3-Dehydroquinate. Quinate + PQQ <=> PQQH2 + 3-Dehydroquinate (R01873, EC 1.1.5.8). Catalysed by quinate dehydrogenase (quinone): Acid_1183.
* D-Glucosamine <=> D-Glucosaminide. D-Glucosamine + D-Glucosaminide <=> D-Glucosaminide + H2O (R01966, EC 3.2.1.165). Catalysed by exo-1,4-beta-D-glucosaminidase: Acid_7527.
* O-Acetyl-L-homoserine <=> L-Homocysteine. O-Acetyl-L-homoserine + Thiosulfate + Thioredoxin + H+ <=> L-Homocysteine + Sulfite + Thioredoxin disulfide + Acetate (R02026). Catalysed by cystathionine gamma-synthase: Acid_3250, Acid_5643; O-acetylhomoserine (thiol)-lyase: Acid_5487.
* Imidazole-4-acetaldehyde <=> Imidazole-4-acetate. Imidazole-4-acetaldehyde + NAD+ + H2O <=> Imidazole-4-acetate + NADH + H+ (R04065, EC 1.2.1.3). Catalysed by aldehyde dehydrogenase (NAD+): Acid_6729.
* (S)-Lactaldehyde <=> (S)-Lactate. (S)-Lactaldehyde + NAD+ + H2O <=> (S)-Lactate + NADH + H+ (R01446, EC 1.2.1.22). Catalysed by lactaldehyde dehydrogenase / glycolaldehyde dehydrogenase: Acid_0037.
* Nicotinamide-beta-riboside <=> Nicotinamide. Nicotinamide-beta-riboside + Orthophosphate <=> Nicotinamide + alpha-D-Ribose 1-phosphate (R02294, EC 2.4.2.1). Catalysed by purine-nucleoside phosphorylase: Acid_5233.
* Nicotinamide D-ribonucleotide <=> NAD+. NAD+ + H2O <=> AMP + Nicotinamide D-ribonucleotide (R00103, EC 3.6.1.9). Catalysed by nucleoside triphosphate diphosphatase: Acid_1845.
* Nicotinamide D-ribonucleotide <=> NAD+. ATP + Nicotinamide D-ribonucleotide <=> Diphosphate + NAD+ (R00137, EC 2.7.7.18). Catalysed by nicotinate-nucleotide adenylyltransferase: Acid_4829, Acid_5862.
* L-Rhamnose <=> L-Rhamnulose (R02437, EC 5.3.1.14). Catalysed by L-rhamnose isomerase / sugar isomerase: Acid_5958.
* L-Rhamnulose <=> L-Rhamnulose 1-phosphate. ATP + L-Rhamnulose <=> ADP + L-Rhamnulose 1-phosphate (R03014, EC 2.7.1.5). Catalysed by rhamnulokinase: Acid_3424.
* L-Rhamnonate <=> 2-Dehydro-3-deoxy-L-rhamnonate. L-Rhamnonate <=> 2-Dehydro-3-deoxy-L-rhamnonate + H2O (R03774, EC 4.2.1.90). Catalysed by L-rhamnonate dehydratase: Acid_2661.
* Deoxycytidine <=> Deoxyuridine. Deoxycytidine + H2O <=> Deoxyuridine + Ammonia (R02485, EC 3.5.4.5). Catalysed by cytidine deaminase: Acid_5234.
* Deoxyuridine <=> dUMP. ATP + Deoxyuridine <=> ADP + dUMP (R02099, EC 2.7.1.21). Catalysed by thymidine kinase: Acid_3198.
* Deoxyuridine <=> Uracil. Deoxyuridine + Orthophosphate <=> Uracil + 2-Deoxy-D-ribose 1-phosphate (R02484, EC 2.4.2.2, 2.4.2.1). Catalysed by pyrimidine-nucleoside phosphorylase: Acid_5231; purine-nucleoside phosphorylase: Acid_5233.
* (R)-S-Lactoylglutathione <=> Methylglyoxal. (R)-S-Lactoylglutathione <=> Glutathione + Methylglyoxal (R02530, EC 4.4.1.5). Catalysed by lactoylglutathione lyase: Acid_3127.
* beta-D-Fructose 6-phosphate <=> alpha-D-Glucose 6-phosphate. alpha-D-Glucose 6-phosphate <=> beta-D-Fructose 6-phosphate (R02740, EC 5.3.1.9). Catalysed by glucose-6-phosphate isomerase: Acid_1923.
* 2-Deoxy-D-ribose 1-phosphate <=> 2-Deoxy-D-ribose 5-phosphate (R02749, EC 5.4.2.7). Catalysed by phosphopentomutase: Acid_6503.
* 2-Deoxy-D-ribose 5-phosphate <=> D-Glyceraldehyde 3-phosphate. 2-Deoxy-D-ribose 5-phosphate <=> D-Glyceraldehyde 3-phosphate + Acetaldehyde (R01066, EC 4.1.2.4). Catalysed by deoxyribose-phosphate aldolase: Acid_0515, Acid_2205.
* 2-Deoxy-D-ribose 5-phosphate <=> Deoxyribose. 2-Deoxy-D-ribose 5-phosphate + ADP <=> Deoxyribose + ATP (R02750, EC 2.7.1.15, 2.7.1.229). Catalysed by ribokinase: Acid_6985.
* 3-Oxoacyl-[acyl-carrier protein] <=> (3R)-3-Hydroxyacyl-[acyl-carrier protein]. (3R)-3-Hydroxyacyl-[acyl-carrier protein] + NADP+ <=> 3-Oxoacyl-[acyl-carrier protein] + NADPH + H+ (R02767, EC 1.1.1.100). Catalysed by 3-oxoacyl-[acyl-carrier protein] reductase: Acid_1362, Acid_1383, Acid_1849, Acid_2442, Acid_2700, Acid_3944, Acid_3962, Acid_4255, Acid_6580, Acid_7390, Acid_7473.
* (3R)-3-Hydroxyacyl-[acyl-carrier protein] <=> trans-2,3-Dehydroacyl-[acyl-carrier protein]. (3R)-3-Hydroxyacyl-[acyl-carrier protein] <=> trans-2,3-Dehydroacyl-[acyl-carrier protein] + H2O (R10208, EC 4.2.1.59). Catalysed by 3-hydroxyacyl-[acyl-carrier-protein] dehydratase: Acid_6202.
* UDP-N-acetylmuramoyl-L-alanine <=> UDP-N-acetylmuramoyl-L-alanyl-D-glutamate. ATP + UDP-N-acetylmuramoyl-L-alanine + D-Glutamate <=> ADP + Orthophosphate + UDP-N-acetylmuramoyl-L-alanyl-D-glutamate (R02783, EC 6.3.2.9). Catalysed by UDP-N-acetylmuramoylalanine--D-glutamate ligase: Acid_7313.
* UDP-N-acetylmuramoyl-L-alanyl-gamma-D-glutamyl-L-lysine <=> UDPMurNAc(oyl-L-Ala-D-gamma-Glu-L-Lys-D-Ala-D-Ala). ATP + UDP-N-acetylmuramoyl-L-alanyl-gamma-D-glutamyl-L-lysine + D-Alanyl-D-alanine <=> ADP + Orthophosphate + UDPMurNAc(oyl-L-Ala-D-gamma-Glu-L-Lys-D-Ala-D-Ala) (R04573, EC 6.3.2.10). Catalysed by UDP-N-acetylmuramoyl-tripeptide--D-alanyl-D-alanine ligase: Acid_7315.
* UDPMurNAc(oyl-L-Ala-D-gamma-Glu-L-Lys-D-Ala-D-Ala) <=> MurAc(oyl-L-Ala-D-gamma-Glu-L-Lys-D-Ala-D-Ala)-diphospho-undecaprenol. UDPMurNAc(oyl-L-Ala-D-gamma-Glu-L-Lys-D-Ala-D-Ala) + di-trans,poly-cis-Undecaprenyl phosphate <=> UMP + MurAc(oyl-L-Ala-D-gamma-Glu-L-Lys-D-Ala-D-Ala)-diphospho-undecaprenol (R05629, EC 2.7.8.13). Catalysed by phospho-N-acetylmuramoyl-pentapeptide-transferase: Acid_7314.
* MurAc(oyl-L-Ala-D-gamma-Glu-L-Lys-D-Ala-D-Ala)-diphospho-undecaprenol <=> Undecaprenyl-diphospho-N-acetylmuramoyl-(N-acetylglucosamine)-L-alanyl-gamma-D-glutamyl-L-lysyl-D-alanyl-D-alanine. MurAc(oyl-L-Ala-D-gamma-Glu-L-Lys-D-Ala-D-Ala)-diphospho-undecaprenol + UDP-N-acetyl-alpha-D-glucosamine <=> Undecaprenyl-diphospho-N-acetylmuramoyl-(N-acetylglucosamine)-L-alanyl-gamma-D-glutamyl-L-lysyl-D-alanyl-D-alanine + UDP (R05662, EC 2.4.1.227). Catalysed by UDP-N-acetylglucosamine--N-acetylmuramyl-(pentapeptide) pyrophosphoryl-undecaprenol N-acetylglucosamine transferase: Acid_7311.
* XTP <=> Xanthosine 5'-phosphate. XTP + H2O <=> Xanthosine 5'-phosphate + Diphosphate (R02720, EC 3.6.1.66). Catalysed by XTP/dITP diphosphohydrolase: Acid_7724.
* Pantetheine <=> Pantetheine 4'-phosphate. ATP + Pantetheine <=> ADP + Pantetheine 4'-phosphate (R02971, EC 2.7.1.33). Catalysed by type III pantothenate kinase: Acid_7558.
* UDP-N-acetylmuramoyl-L-alanine <=> UDP-N-acetylmuramate. ATP + UDP-N-acetylmuramate + L-Alanine <=> ADP + Orthophosphate + UDP-N-acetylmuramoyl-L-alanine (R03193, EC 6.3.2.8). Catalysed by UDP-N-acetylmuramate--alanine ligase: Acid_7310.
* O-Acetyl-L-homoserine <=> L-Cystathionine. O-Acetyl-L-homoserine + L-Cysteine <=> L-Cystathionine + Acetate (R03217, EC 2.5.1.48). Catalysed by cystathionine gamma-synthase: Acid_3250, Acid_5643.
* 4-Trimethylammoniobutanal <=> 4-Trimethylammoniobutanoate. 4-Trimethylammoniobutanal + NAD+ + H2O <=> 4-Trimethylammoniobutanoate + NADH + H+ (R03283, EC 1.2.1.3). Catalysed by aldehyde dehydrogenase (NAD+): Acid_6729.
* 2-Carboxy-2,5-dihydro-5-oxofuran-2-acetate <=> 3-Carboxy-cis,cis-muconate (R03307, EC 5.5.1.2). Catalysed by 3-carboxy-cis,cis-muconate cycloisomerase: Acid_0245.
* 3-Carboxy-cis,cis-muconate <=> 3,4-Dihydroxybenzoate. 3,4-Dihydroxybenzoate + Oxygen <=> 3-Carboxy-cis,cis-muconate (R01631, EC 1.13.11.3). Catalysed by protocatechuate 3,4-dioxygenase, alpha subunit: Acid_0246; protocatechuate 3,4-dioxygenase, beta subunit: Acid_0247.
* 2-Carboxy-2,5-dihydro-5-oxofuran-2-acetate <=> 2-Oxo-2,3-dihydrofuran-5-acetate. 2-Carboxy-2,5-dihydro-5-oxofuran-2-acetate <=> 2-Oxo-2,3-dihydrofuran-5-acetate + CO2 (R03470, EC 4.1.1.44). Catalysed by 4-carboxymuconolactone decarboxylase: Acid_3301; 3-oxoadipate enol-lactonase / 4-carboxymuconolactone decarboxylase: Acid_0244.
* 2',3'-Cyclic AMP <=> 3'-AMP. 2',3'-Cyclic AMP + H2O <=> 3'-AMP (R03537, EC 3.1.4.16). Catalysed by 2',3'-cyclic-nucleotide 2'-phosphodiesterase / 3'-nucleotidase: Acid_1294; 2',3'-cyclic-nucleotide 2'-phosphodiesterase: Acid_1178.
* 3'-AMP <=> Adenosine. 3'-AMP + H2O <=> Adenosine + Orthophosphate (R01562, EC 3.1.3.6). Catalysed by 2',3'-cyclic-nucleotide 2'-phosphodiesterase / 3'-nucleotidase: Acid_1294.
* 2',3'-Cyclic UMP <=> 3'-UMP. 2',3'-Cyclic UMP + H2O <=> 3'-UMP (R03538, EC 3.1.4.16). Catalysed by 2',3'-cyclic-nucleotide 2'-phosphodiesterase / 3'-nucleotidase: Acid_1294; 2',3'-cyclic-nucleotide 2'-phosphodiesterase: Acid_1178.
* 3'-UMP <=> Uridine. 3'-UMP + H2O <=> Uridine + Orthophosphate (R01877, EC 3.1.3.6). Catalysed by 2',3'-cyclic-nucleotide 2'-phosphodiesterase / 3'-nucleotidase: Acid_1294.
* Carbamate <=> Carbamoyl phosphate. ATP + Carbamate <=> ADP + Carbamoyl phosphate (R01395, EC 6.3.5.5). Catalysed by carbamoyl-phosphate synthase large subunit: Acid_2395; carbamoyl-phosphate synthase small subunit: Acid_2394.
* D-Allose 6-phosphate <=> D-Allulose 6-phosphate (R09030, EC 5.3.1.6). Catalysed by ribose 5-phosphate isomerase B: Acid_0828, Acid_2204, Acid_7018.
* L-Selenocysteine <=> L-Alanine + Hydrogen selenide. L-Selenocysteine + Reduced acceptor <=> Hydrogen selenide + L-Alanine + Acceptor (R03599, EC 4.4.1.16). Catalysed by cysteine desulfurase / selenocysteine lyase: Acid_7702.
* Hydrogen selenide <=> Selenophosphoric acid. ATP + Hydrogen selenide + H2O <=> AMP + Selenophosphoric acid + Orthophosphate (R03595, EC 2.7.9.3). Catalysed by selenide, water dikinase: Acid_4725.
* Selenophosphoric acid <=> L-Selenocysteinyl-tRNA(Sec). L-Seryl-tRNA(Sec) + Selenophosphoric acid <=> L-Selenocysteinyl-tRNA(Sec) + Orthophosphate (R08219, EC 2.9.1.1). Catalysed by L-seryl-tRNA(Ser) seleniumtransferase: Acid_3675, Acid_6148.
* Glutaminyl-tRNA <=> L-Glutamine. ATP + L-Glutamine + tRNA(Gln) <=> AMP + Diphosphate + Glutaminyl-tRNA (R03652, EC 6.1.1.18). Catalysed by glutaminyl-tRNA synthetase: Acid_5012.
* 5,6-Dihydroxyindole <=> Indole-5,6-quinone. 2 5,6-Dihydroxyindole + Oxygen <=> 2 Indole-5,6-quinone + 2 H2O (R04884, EC 1.14.18.1). Catalysed by tyrosinase: Acid_5081.
* Aminoacetone <=> Methylglyoxal. Aminoacetone + H2O + Oxygen <=> Methylglyoxal + Ammonia + Hydrogen peroxide (R02529, EC 1.4.3.21). Catalysed by primary-amine oxidase: Acid_0916, Acid_6105.
* Phylloquinone <=> Phylloquinol. Phylloquinone + NADH + H+ <=> Phylloquinol + NAD+ (R03816, EC 1.6.5.2). Catalysed by NAD(P)H dehydrogenase (quinone): Acid_7545.
* Glutaminyl-tRNA <=> L-Glutamyl-tRNA(Gln). Glutaminyl-tRNA + L-Glutamate + Orthophosphate + ADP <=> L-Glutamyl-tRNA(Gln) + L-Glutamine + ATP + H2O (R03905, EC 6.3.5.7). Catalysed by aspartyl-tRNA(Asn)/glutamyl-tRNA(Gln) amidotransferase subunit A: Acid_1073, Acid_7028; aspartyl-tRNA(Asn)/glutamyl-tRNA(Gln) amidotransferase subunit B: Acid_7720; aspartyl-tRNA(Asn)/glutamyl-tRNA(Gln) amidotransferase subunit C: Acid_1074.
* 2',3'-Cyclic CMP <=> 3'-CMP. 2',3'-Cyclic CMP + H2O <=> 3'-CMP (R03929, EC 3.1.4.16). Catalysed by 2',3'-cyclic-nucleotide 2'-phosphodiesterase / 3'-nucleotidase: Acid_1294; 2',3'-cyclic-nucleotide 2'-phosphodiesterase: Acid_1178.
* 3'-CMP <=> Cytidine. 3'-CMP + H2O <=> Cytidine + Orthophosphate (R02370, EC 3.1.3.6). Catalysed by 2',3'-cyclic-nucleotide 2'-phosphodiesterase / 3'-nucleotidase: Acid_1294.
* 2-Hydroxyglutarate <=> 2-Hydroxyglutaryl-CoA. Acetyl-CoA + 2-Hydroxyglutarate <=> Acetate + 2-Hydroxyglutaryl-CoA (R04000, EC 2.8.3.12). Catalysed by glutaconate CoA-transferase, subunit A: Acid_0249; glutaconate CoA-transferase, subunit B: Acid_0248.
* Globoside <=> alpha-D-Galactosyl-(1->4)-beta-D-galactosyl-(1->4)-beta-D-glucosyl-(1<->1)-ceramide. alpha-D-Galactosyl-(1->4)-beta-D-galactosyl-(1->4)-beta-D-glucosyl-(1<->1)-ceramide + N-Acetyl-D-galactosamine <=> Globoside + H2O (R04184, EC 3.2.1.52). Catalysed by hexosaminidase: Acid_3086, Acid_6569.
* alpha-D-Galactosyl-(1->4)-beta-D-galactosyl-(1->4)-beta-D-glucosyl-(1<->1)-ceramide <=> Lactosylceramide. alpha-D-Galactosyl-(1->4)-beta-D-galactosyl-(1->4)-beta-D-glucosyl-(1<->1)-ceramide + H2O <=> D-Galactose + Lactosylceramide (R03618, EC 3.2.1.22). Catalysed by alpha-galactosidase: Acid_0705, Acid_0933, Acid_1472, Acid_1588, Acid_2820, Acid_3941, Acid_7394.
* 2-Methylbut-2-enoyl-CoA <=> (S)-2-Methylbutanoyl-CoA. (S)-2-Methylbutanoyl-CoA + Acceptor <=> 2-Methylbut-2-enoyl-CoA + Reduced acceptor (R03172, EC 1.3.8.5, 1.3.8.7). Catalysed by acyl-CoA dehydrogenase: Acid_3078; short-chain 2-methylacyl-CoA dehydrogenase: Acid_5310.
* O-1-Alk-1-enyl-2-acyl-sn-glycero-3-phosphoethanolamine <=> 1-Alkenyl-2-acylglycerol. O-1-Alk-1-enyl-2-acyl-sn-glycero-3-phosphoethanolamine + H2O <=> 1-Alkenyl-2-acylglycerol + Ethanolamine phosphate (R07381, EC 3.1.4.3). Catalysed by phospholipase C: Acid_6235, Acid_7328.
* 4-Carboxy-4-hydroxy-2-oxoadipate <=> (1E)-4-Oxobut-1-ene-1,2,4-tricarboxylate. 4-Carboxy-4-hydroxy-2-oxoadipate <=> (1E)-4-Oxobut-1-ene-1,2,4-tricarboxylate + H2O (R04478, EC 4.2.1.83). Catalysed by 4-oxalomesaconate hydratase: Acid_6637.
* N-Acetyl-D-galactosaminyl-(N-acetylneuraminyl)-D-galactosyl-D-glucosylceramide <=> GM3. N-Acetyl-D-galactosaminyl-(N-acetylneuraminyl)-D-galactosyl-D-glucosylceramide + H2O <=> GM3 + N-Acetyl-D-galactosamine (R04586, EC 3.2.1.52). Catalysed by hexosaminidase: Acid_3086, Acid_6569.
* GM3 <=> Lactosylceramide. Lactosylceramide + N-Acetylneuraminate <=> GM3 + H2O (R03491, EC 3.2.1.18). Catalysed by sialidase-1: Acid_0193.
* Phenylpropanoate <=> cis-3-(Carboxy-ethyl)-3,5-cyclo-hexadiene-1,2-diol. Phenylpropanoate + Oxygen + NADH + H+ <=> cis-3-(Carboxy-ethyl)-3,5-cyclo-hexadiene-1,2-diol + NAD+ (R06782, EC 1.14.12.19). Catalysed by 3-phenylpropionate/trans-cinnamate dioxygenase ferredoxin reductase component: Acid_3685.
* 5-Hydroxyindoleacetaldehyde <=> 5-Hydroxyindoleacetate. 5-Hydroxyindoleacetaldehyde + NAD+ + H2O <=> 5-Hydroxyindoleacetate + H+ + NADH (R04903, EC 1.2.1.3). Catalysed by aldehyde dehydrogenase (NAD+): Acid_6729.
* 5-Hydroxykynurenamine <=> 5-Hydroxykynurenine. 5-Hydroxykynurenamine + CO2 <=> 5-Hydroxykynurenine (R04909, EC 4.1.1.28). Catalysed by aromatic-L-amino-acid/L-tryptophan decarboxylase: Acid_1182, Acid_7941.
* L-Selenocysteine <=> L-Selenocystathionine. O-Phosphorylhomoserine + L-Selenocysteine <=> L-Selenocystathionine + Orthophosphate (R04944, EC 2.5.1.48). Catalysed by cystathionine gamma-synthase: Acid_3250, Acid_5643.
* Selenohomocysteine <=> L-Selenomethionine. Selenohomocysteine + 5-Methyltetrahydropteroyltri-L-glutamate <=> L-Selenomethionine + Tetrahydropteroyltri-L-glutamate (R09365, EC 2.1.1.13, 2.1.1.14). Catalysed by 5-methyltetrahydrofolate--homocysteine methyltransferase: Acid_2673, Acid_4184; 5-methyltetrahydropteroyltriglutamate--homocysteine methyltransferase: Acid_2676, Acid_3332; methionine synthase / methylenetetrahydrofolate reductase (NADH): Acid_7115.
* L-Selenomethionine <=> Selenomethionyl-tRNA(Met). ATP + L-Selenomethionine + tRNA(Met) <=> AMP + Diphosphate + Selenomethionyl-tRNA(Met) (R04773, EC 6.1.1.10). Catalysed by methionyl-tRNA synthetase: Acid_3353.
* L-Selenocysteine <=> L-Selenocystathionine. O-Succinyl-L-homoserine + L-Selenocysteine <=> L-Selenocystathionine + Succinate (R04946, EC 2.5.1.48). Catalysed by cystathionine gamma-synthase: Acid_3250, Acid_5643.
* D-Urobilinogen <=> Bilirubin beta-diglucuronide. Bilirubin beta-diglucuronide + 2 H2O + 3 Reduced acceptor <=> D-Urobilinogen + 2 D-Glucuronate + 3 Acceptor (R04979, EC 3.2.1.31). Catalysed by beta-glucuronidase: Acid_7301.
* GA2 <=> Lactosylceramide. GA2 + H2O <=> Lactosylceramide + N-Acetyl-D-galactosamine (R03492, EC 3.2.1.52). Catalysed by hexosaminidase: Acid_3086, Acid_6569.
* 2',3'-Cyclic GMP <=> Guanosine 3'-phosphate. 2',3'-Cyclic GMP + H2O <=> Guanosine 3'-phosphate (R05135, EC 3.1.4.16). Catalysed by 2',3'-cyclic-nucleotide 2'-phosphodiesterase / 3'-nucleotidase: Acid_1294; 2',3'-cyclic-nucleotide 2'-phosphodiesterase: Acid_1178.
* Guanosine 3'-phosphate <=> Guanosine. Guanosine 3'-phosphate + H2O <=> Guanosine + Orthophosphate (R02148, EC 3.1.3.6). Catalysed by 2',3'-cyclic-nucleotide 2'-phosphodiesterase / 3'-nucleotidase: Acid_1294.
* Ethanol <=> Acetaldehyde. Ethanol + 2 Ferricytochrome c <=> 2 Ferrocytochrome c + Acetaldehyde + 2 H+ (R05198, EC 1.1.2.8). Catalysed by alcohol dehydrogenase (cytochrome c): Acid_0538, Acid_2063, Acid_2112, Acid_3070, Acid_3122, Acid_4577, Acid_5010, Acid_5344, Acid_5413, Acid_6133, Acid_6342.
* trans-3-Chloroacrylic acid <=> trans-3-Chloroallyl aldehyde. trans-3-Chloroallyl aldehyde + H2O <=> trans-3-Chloroacrylic acid + 2 H+ (R05237, EC 1.2.1.3). Catalysed by aldehyde dehydrogenase (NAD+): Acid_6729.
* trans-3-Chloroallyl aldehyde <=> trans-3-Chloro-2-propene-1-ol. trans-3-Chloro-2-propene-1-ol + NAD+ <=> trans-3-Chloroallyl aldehyde + NADH + H+ (R05233, EC 1.1.1.1). Catalysed by alcohol dehydrogenase: Acid_1558; alcohol dehydrogenase, propanol-preferring: Acid_5165, Acid_7928.
* cis-3-Chloroacrylic acid <=> cis-3-Chloroallyl aldehyde. cis-3-Chloroallyl aldehyde + H2O <=> cis-3-Chloroacrylic acid + 2 H+ (R05238, EC 1.2.1.3). Catalysed by aldehyde dehydrogenase (NAD+): Acid_6729.
* cis-3-Chloroallyl aldehyde <=> cis-3-Chloro-2-propene-1-ol. cis-3-Chloro-2-propene-1-ol + NAD+ <=> cis-3-Chloroallyl aldehyde + NADH + H+ (R05234, EC 1.1.1.1). Catalysed by alcohol dehydrogenase: Acid_1558; alcohol dehydrogenase, propanol-preferring: Acid_5165, Acid_7928.
* Chloroacetic acid <=> Chloroacetaldehyde. Chloroacetaldehyde + NAD+ + H2O <=> Chloroacetic acid + NADH + H+ (R05286, EC 1.2.1.3). Catalysed by aldehyde dehydrogenase (NAD+): Acid_6729.
* Chloroacetaldehyde <=> 2-Chloroethanol. 2-Chloroethanol + 2 Ferricytochrome c <=> Chloroacetaldehyde + 2 Ferrocytochrome c + 2 H+ (R05285, EC 1.1.2.8). Catalysed by alcohol dehydrogenase (cytochrome c): Acid_0538, Acid_2063, Acid_2112, Acid_3070, Acid_3122, Acid_4577, Acid_5010, Acid_5344, Acid_5413, Acid_6133, Acid_6342.
* Chloroacetic acid <=> Glycolate. Chloroacetic acid + H2O <=> Glycolate + Hydrochloric acid (R05287, EC 3.8.1.2). Catalysed by 2-haloacid dehalogenase: Acid_5126, Acid_6850.
* cis-2-Chloro-4-carboxymethylenebut-2-en-1,4-olide <=> 2-Chloromaleylacetate. cis-2-Chloro-4-carboxymethylenebut-2-en-1,4-olide + H2O <=> 2-Chloromaleylacetate (R05511, EC 3.1.1.45). Catalysed by carboxymethylenebutenolidase: Acid_3046, Acid_3073, Acid_3528, Acid_5275, Acid_7790.
* 1-Carboxybiuret <=> Urea-1,3-dicarboxylate. 1-Carboxybiuret + H2O <=> Urea-1,3-dicarboxylate + Ammonia (R12333, EC 3.5.1.131). Catalysed by 1-carboxybiuret hydrolase: Acid_6116.
* D-Galactarate <=> 5-Dehydro-4-deoxy-D-glucarate. D-Galactarate <=> 5-Dehydro-4-deoxy-D-glucarate + H2O (R05608, EC 4.2.1.42). Catalysed by galactarate dehydratase: Acid_1740.
* L-Allothreonine <=> Glycine. L-Allothreonine <=> Glycine + Acetaldehyde (R06171, EC 4.1.2.48). Catalysed by threonine aldolase: Acid_5925.
* (R,R)-Tartaric acid <=> 2-Hydroxy-3-oxosuccinate. (R,R)-Tartaric acid + NAD+ <=> 2-Hydroxy-3-oxosuccinate + NADH + H+ (R06180, EC 1.1.1.93). Catalysed by tartrate dehydrogenase/decarboxylase / D-malate dehydrogenase: Acid_1530.
* 4-Fluoromuconolactone <=> 2-Maleylacetate. 4-Fluoromuconolactone + H2O <=> 2-Maleylacetate + Hydrofluoric acid (R08121, EC 3.1.1.45). Catalysed by carboxymethylenebutenolidase: Acid_3046, Acid_3073, Acid_3528, Acid_5275, Acid_7790.
* 1D-chiro-Inositol <=> 1-Keto-D-chiro-inositol. 1D-chiro-Inositol + NAD+ <=> 1-Keto-D-chiro-inositol + NADH + H+ (R09951, EC 1.1.1.369). Catalysed by myo-inositol 2-dehydrogenase / D-chiro-inositol 1-dehydrogenase: Acid_1485, Acid_4014.
* Linamarin <=> Acetone cyanohydrin. Linamarin + H2O <=> Acetone cyanohydrin + beta-D-Glucose (R10040, EC 3.2.1.21). Catalysed by beta-glucosidase: Acid_2660, Acid_5006, Acid_6936; beta-glucosidase: Acid_2768.
* (S)-2-Aminobutanoate <=> 2-Oxobutanoate. (S)-2-Aminobutanoate + 2-Oxoglutarate <=> 2-Oxobutanoate + L-Glutamate (R10991, EC 2.6.1.42). Catalysed by branched-chain amino acid aminotransferase: Acid_5573, Acid_7670.
* H. pylori KDO2-lipid IVA <=> Stearoyl-KDO2-lipid IVA. Octadecanoyl-[acyl-carrier protein] + H. pylori KDO2-lipid IVA <=> Stearoyl-KDO2-lipid IVA + Acyl-carrier protein (R12193, EC 2.3.1.-). Catalysed by Kdo2-lipid IVA lauroyltransferase/acyltransferase: Acid_0596.
* Acyl-[acyl-carrier protein] <=> Acyl phosphate. Acyl-[acyl-carrier protein] + Orthophosphate <=> Acyl phosphate + Acyl-carrier protein (R12240, EC 2.3.1.274). Catalysed by phosphate acyltransferase: Acid_6758.
* Daidzin <=> Daidzein. Daidzin + H2O <=> Daidzein + beta-D-Glucose (R13051, EC 3.2.1.21). Catalysed by beta-glucosidase: Acid_2660, Acid_5006, Acid_6936; beta-glucosidase: Acid_2768.
* Acyl-[acyl-carrier protein] + Malonyl-[acyl-carrier protein] <=> 3-Oxoacyl-[acyl-carrier protein] + CO2 + Acyl-carrier protein (R02768, EC 2.3.1.179). Catalysed by 3-oxoacyl-[acyl-carrier-protein] synthase II: Acid_1167, Acid_1914, Acid_3547.

## Other genes on the map
* Acid_3507: cytochrome c oxidase, subunit I [K00404; EC 7.1.1.9]
* Acid_3508: cytochrome C oxidase, mono-heme subunit/FixO [K00405]
* Acid_0539: cytochrome c, class I [K00406]
* Acid_3123: putative heme-binding protein [K00406]
* Acid_4576: putative heme-binding protein [K00406]
* Acid_5345: cytochrome c, class I [K00406]
* Acid_6910: cytochrome c, class I [K00406]
* Acid_6208: Cytochrome b/b6, N-terminal domain [K00412]
* Acid_7586: Cytochrome b/b6, N-terminal domain [K00412]
* Acid_2401: Delta-9 acyl-phospholipid desaturase [K00507; EC 1.14.19.1]
* Acid_3162: Delta-9 acyl-phospholipid desaturase [K00507; EC 1.14.19.1]
* Acid_5409: Delta-9 acyl-phospholipid desaturase [K00507; EC 1.14.19.1]
* Acid_0766: ATP synthase F0, A subunit [K02108]
* Acid_0460: H+-transporting two-sector ATPase, B/B' subunit [K02109]
* Acid_0461: H+-transporting two-sector ATPase, B/B' subunit [K02109]
* Acid_0767: H+-transporting two-sector ATPase, C subunit [K02110]
* Acid_0463: ATP synthase F1, alpha subunit [K02111; EC 7.1.2.2, 7.2.2.1]
* Acid_0465: ATP synthase F1, beta subunit [K02112; EC 7.1.2.2, 7.2.2.1]
* Acid_0462: ATP synthase F1, delta subunit [K02113]
* Acid_0466: ATP synthase F1, epsilon subunit [K02114]
* Acid_0464: ATP synthase F1, gamma subunit [K02115]
* Acid_0498: Cytochrome-c oxidase [K02274; EC 7.1.1.9]
* Acid_5590: Cytochrome-c oxidase [K02274; EC 7.1.1.9]
* Acid_6908: Cytochrome-c oxidase [K02274; EC 7.1.1.9]
* Acid_7581: Cytochrome-c oxidase [K02274; EC 7.1.1.9]
* Acid_0497: cytochrome c oxidase, subunit II [K02275; EC 7.1.1.9]
* Acid_5589: cytochrome c oxidase, subunit II [K02275; EC 7.1.1.9]
* Acid_6909: cytochrome c oxidase, subunit II [K02275; EC 7.1.1.9]
* Acid_7580: cytochrome c oxidase, subunit II [K02275; EC 7.1.1.9]
* Acid_0499: cytochrome c oxidase, subunit III [K02276; EC 7.1.1.9]
* Acid_5591: cytochrome c oxidase, subunit III [K02276; EC 7.1.1.9]
* Acid_5592: cytochrome c oxidase, subunit III [K02276; EC 7.1.1.9]
* Acid_6907: cytochrome c oxidase, subunit III [K02276; EC 7.1.1.9]
* Acid_7582: cytochrome c oxidase, subunit III [K02276; EC 7.1.1.9]
* Acid_0500: caa(3)-type oxidase, subunit IV [K02277; EC 7.1.1.9]
* Acid_5593: caa(3)-type oxidase, subunit IV [K02277; EC 7.1.1.9]
* Acid_3915: glucosamine/galactosamine-6-phosphate isomerase [K02564; EC 3.5.99.6]
* Acid_4387: Cytochrome b/b6, N-terminal domain [K02635]
* Acid_6383: lipopolysaccharide heptosyltransferase I [K02841; EC 2.4.99.23]
* Acid_6381: lipopolysaccharide heptosyltransferase II [K02843; EC 2.4.99.24]
* Acid_5084: monofunctional biosynthetic peptidoglycan transglycosylase [K03814; EC 2.4.99.28]
* Acid_3971: FAD-dependent pyridine nucleotide-disulphide oxidoreductase [K03885; EC 1.6.5.9]
* Acid_5228: FAD-dependent pyridine nucleotide-disulphide oxidoreductase [K03885; EC 1.6.5.9]
* Acid_7576: NADH dehydrogenase [K03885; EC 1.6.5.9]
* Acid_6209: Rieske (2Fe-2S) domain protein [K03886; EC 7.1.1.8]
* Acid_7585: Rieske (2Fe-2S) domain protein [K03886; EC 7.1.1.8]
* Acid_2004: penicillin-binding protein, 1A family [K05365; EC 2.4.99.28, 3.4.16.4]
* Acid_2509: penicillin-binding protein, 1A family [K05365; EC 2.4.99.28, 3.4.16.4]
* Acid_0927: penicillin-binding protein, transpeptidase [K05515; EC 3.4.16.4]
* Acid_4180: peptidoglycan glycosyltransferase [K05515; EC 3.4.16.4]
* Acid_4834: penicillin-binding protein, transpeptidase [K05515; EC 3.4.16.4]
* Acid_1026: D-Ala-D-Ala carboxypeptidase. Serine peptidase. MEROPS family S13 [K07259; EC 3.4.16.4, 3.4.21.-]
* Acid_1097: cytochrome c, class I [K08738]
* Acid_5258: cytochrome c, class I [K08738]
* Acid_7490: membrane protein-like protein [K14340; EC 2.4.1.-]
* Acid_1730: phosphoesterase [K21302; EC 3.1.3.64]
* Acid_5618: LOR/SDH bifunctional enzyme conserved domain protein [K28013; EC 4.3.1.12]
* Acid_5451: NAD-dependent epimerase/dehydratase [K28561; EC 1.-.-.-]

## Modules complete in this genome
* Valine/isoleucine biosynthesis, pyruvate => valine / 2-oxobutanoate => isoleucine (M00019)
* Cysteine biosynthesis, serine => cysteine (M00021)
* Shikimate pathway, phosphoenolpyruvate + erythrose-4P => chorismate (M00022)
* Tryptophan biosynthesis, chorismate => tryptophan (M00023)
* Ornithine biosynthesis, glutamate => ornithine (M00028)
* Pyrimidine degradation, uracil => beta-alanine, thymine => 3-aminoisobutanoate (M00046)
* De novo purine biosynthesis, PRPP + glutamine => IMP (M00048)
* Adenine ribonucleotide biosynthesis, IMP => ADP,ATP (M00049)
* Guanine ribonucleotide biosynthesis, IMP => GDP,GTP (M00050)
* Pyrimidine ribonucleotide biosynthesis, UMP => UDP/UTP,CDP/CTP (M00052)
* beta-Oxidation, acyl-CoA synthesis (M00086)
* CMP-KDO biosynthesis, ribulose-5P => CMP-KDO (M00063)
* Histidine degradation, histidine => N-formiminoglutamate => glutamate (M00045)
* NADH:quinone oxidoreductase, prokaryotes (M00144)
* Citrate cycle, first carbon oxidation, oxaloacetate => 2-oxoglutarate (M00010)
* Citrate cycle, second carbon oxidation, 2-oxoglutarate => oxaloacetate (M00011)
* Glyoxylate cycle (M00012)
* Glycolysis, core module involving three-carbon compounds (M00002)
* Gluconeogenesis, oxaloacetate => fructose-6P (M00003)
* Pentose phosphate pathway (Pentose phosphate cycle) (M00004)
* PRPP biosynthesis, ribose-5P => PRPP (M00005)
* Pentose phosphate pathway, oxidative phase, glucose-6P => ribulose-5P (M00006)
* Glycolysis (Embden-Meyerhof pathway), glucose => pyruvate (M00001)
* NAD biosynthesis, aspartate => quinolinate => NAD (M00115)
* Pentose phosphate pathway, non-oxidative phase, fructose-6P => ribose-5P (M00007)
* Citrate cycle (TCA cycle, Krebs cycle) (M00009)
* Threonine biosynthesis, aspartate => homoserine => threonine (M00018)
* Coenzyme A biosynthesis, pantothenate => CoA (M00120)
* Cytochrome c oxidase, prokaryotes (M00155)
* UDP-Glc biosynthesis, Glc => UDP-Glc (M00549)
* Glycine cleavage system (M00621)
* Galactose degradation, Leloir pathway, galactose => alpha-D-glucose-1P (M00632)
* Assimilatory nitrate reduction, nitrate => ammonia (M00531)
* UDP-Gal biosynthesis, Gal => UDP-Gal (M00554)
* Trehalose biosynthesis, D-glucose-1P => trehalose (M00565)
* Isoleucine biosynthesis, threonine => 2-oxobutanoate => isoleucine (M00570)
* F-type ATPase, prokaryotes and chloroplasts (M00157)
* Phosphate acetyltransferase-acetate kinase pathway, acetyl-CoA => acetate (M00579)
* Leucine biosynthesis, 2-oxoisovalerate => 2-oxoisocaproate (M00432)
* Fatty acid biosynthesis, initiation (M00082)
* Fatty acid biosynthesis, elongation (M00083)
* Pyruvate oxidation, pyruvate => acetyl-CoA (M00307)
* Phosphatidylethanolamine (PE) biosynthesis, PA => PS => PE (M00093)
* CAM (Crassulacean acid metabolism), light (M00169)
* Arginine biosynthesis, ornithine => arginine (M00844)
* Siroheme biosynthesis, glutamyl-tRNA => siroheme (M00846)
* dTDP-L-Rha biosynthesis, Glc-1P => dTDP-L-Rha (M00793)
* Glycogen biosynthesis, glucose-1P => glycogen/starch (M00854)
* Lipoic acid biosynthesis, plants and bacteria, octanoyl-ACP => dihydrolipoyl-E2/H (M00881)
* Molybdenum cofactor biosynthesis, GTP => molybdenum cofactor (M00880)
* Proline degradation, proline => glutamate (M00970)
* Heme biosynthesis, bacteria, glutamyl-tRNA => coproporphyrin III => heme (M00926)
* UDP-GlcNAc biosynthesis, prokaryotes, Fru-6P => UDP-GlcNAc (M00909)
* Pyridoxal phosphate biosynthesis, R5P + glyceraldehyde-3P + glutamine => pyridoxal-P (M00916)
* UDP-MurNAc biosynthesis, Fru-6P => UDP-MurNAc (M00995)
* GDP-L-Fuc biosynthesis, GDP-Man => GDP-L-Fuc (M01016)
* PreQ1 biosynthesis, GTP => 7-Aminomethyl-7-deazaguanine (M00988)
* UDP-Galf biosynthesis, UDP-Glc => UDP-Galf (M01004)
* GDP-L-Fuc biosynthesis, L-Fuc => GDP-L-Fuc (M01001)
* GDP-Man biosynthesis, Fru-6P => GDP-Man (M01000)

## Related pathways
* Glycolysis / Gluconeogenesis; Citrate cycle (TCA cycle); Pentose phosphate pathway; Pentose and glucuronate interconversions; Fructose and mannose metabolism; Galactose metabolism; Ascorbate and aldarate metabolism; Fatty acid biosynthesis; Fatty acid degradation; Steroid biosynthesis; Ubiquinone and other terpenoid-quinone biosynthesis; Oxidative phosphorylation; Arginine biosynthesis; Purine metabolism; Pyrimidine metabolism; Alanine, aspartate and glutamate metabolism; Glycine, serine and threonine metabolism; Monobactam biosynthesis; Cysteine and methionine metabolism; Valine, leucine and isoleucine degradation; Valine, leucine and isoleucine biosynthesis; Lysine biosynthesis; Lysine degradation; Penicillin and cephalosporin biosynthesis; Arginine and proline metabolism; Histidine metabolism; Tyrosine metabolism; Phenylalanine metabolism; Chlorocyclohexane and chlorobenzene degradation; Benzoate degradation; Fluorobenzoate degradation; Tryptophan metabolism; Phenylalanine, tyrosine and tryptophan biosynthesis; Novobiocin biosynthesis; beta-Alanine metabolism; Taurine and hypotaurine metabolism; Phosphonate and phosphinate metabolism; Selenocompound metabolism; Cyanoamino acid metabolism; D-Amino acid metabolism; Glutathione metabolism; Starch and sucrose metabolism; Other glycan degradation; Amino sugar and nucleotide sugar metabolism; Streptomycin biosynthesis; Polyketide sugar unit biosynthesis; Acarbose and validamycin biosynthesis; Lipopolysaccharide biosynthesis; O-Antigen nucleotide sugar biosynthesis; O-Antigen repeat unit biosynthesis; Exopolysaccharide biosynthesis; Peptidoglycan biosynthesis; Teichoic acid biosynthesis; Glycerolipid metabolism; Inositol phosphate metabolism; Glycerophospholipid metabolism; alpha-Linolenic acid metabolism; Sphingolipid metabolism; Pyruvate metabolism; Toluene degradation; Chloroalkane and chloroalkene degradation; Naphthalene degradation; Aminobenzoate degradation; Glyoxylate and dicarboxylate metabolism; Propanoate metabolism; Styrene degradation; Butanoate metabolism; C5-Branched dibasic acid metabolism; One carbon pool by folate; Methane metabolism; Carbon fixation by Calvin cycle; Other carbon fixation pathways; Thiamine metabolism; Riboflavin metabolism; Vitamin B6 metabolism; Nicotinate and nicotinamide metabolism; Pantothenate and CoA biosynthesis; Biotin metabolism; Lipoic acid metabolism; Folate biosynthesis; Atrazine degradation; Porphyrin metabolism; Terpenoid backbone biosynthesis; Limonene degradation; Carotenoid biosynthesis; Pinene, camphor and geraniol degradation; Sesquiterpenoid and triterpenoid biosynthesis; Nitrogen metabolism; Sulfur metabolism; Caprolactam degradation; Degradation of flavonoids; Biosynthesis of various alkaloids; Biosynthesis of various plant secondary metabolites; Biosynthesis of unsaturated fatty acids; Biosynthesis of vancomycin group antibiotics; Biosynthesis of enediyne antibiotics
